Path2Models BMID000000140415: Histidine metabolism
Organism: Bifidobacterium animalis subsp. lactis (strain V9)
9 reactions and 9 genes.
The model assigns no subsystems; reactions are grouped by the KEGG pathway of their KEGG reaction, so a group may be only a fragment of its pathway. Arrows are two-way because the pipeline did not curate directions.

reaction | equation | compartment | EC | gene rule | PMID
MNXR55088_i: 1-(5-phospho-D-ribosyl)-ATP:diphosphate phospho-alpha-D-ribosyl-transferase | ATP + 5-phosphoribosyl diphosphate ⇌ diphosphate(3-) + 1-(5-phospho-D-ribosyl)-ATP | intracellular | 2.4.2.17 | BalV_0765 | -
MNXR4426_i: Phosphoribosyl-ATP pyrophosphohydrolase | H(+) + diphosphate(3-) + 1-(5-phosphoribosyl)-5'-AMP ⇌ 1-(5-phospho-D-ribosyl)-ATP + H2O | intracellular | 3.6.1.31 | BalV_0764 | -
MNXR31722_i: 5-Amino-2-oxopentanoate:2-oxoglutarate aminotransferase | 3-(imidazol-4-yl)-2-oxopropyl phosphate(2-) + L-glutamate ⇌ L-histidinol phosphate(1-) + 2-oxoglutarate | intracellular | 2.6.1.9 | BalV_1188 | -
MNXR3090_i: D-erythro-1-(Imidazol-4-yl)glycerol 3-phosphate hydro-lyase | 3-(imidazol-4-yl)-2-oxopropyl phosphate(2-) + H2O ⇌ D-erythro-1-(imidazol-4-yl)glycerol 3-phosphate(2-) | intracellular | 4.2.1.19 | BalV_1187 | -
MNXR31741_i: R04558 | H(+) + D-erythro-1-(imidazol-4-yl)glycerol 3-phosphate(2-) + 5-amino-1-(5-phospho-D-ribosyl)imidazole-4-carboxamide(2-) + L-glutamate ⇌ 5-[(5-phospho-1-deoxy-D-ribulos-1-ylimino)methylamino]-1-(5-phospho-D-ribosyl)imidazole-4-carboxamide + L-glutamine zwitterion | intracellular | 2.4.2.-, 4.1.3.- | BalV_0754 or BalV_1185 | -
MNXR4439_i: N-(5'-Phospho-D-ribosylformimino)-5-amino-1- (5''-phospho-D-ribosyl)-4-imidazolecarboxamide ketol-isomerase | 1-(5-phospho-D-ribosyl)-5-[(5-phospho-D-ribosylamino)methylideneamino]imidazole-4-carboxamide(4-) ⇌ 5-[(5-phospho-1-deoxy-D-ribulos-1-ylimino)methylamino]-1-(5-phospho-D-ribosyl)imidazole-4-carboxamide | intracellular | 5.3.1.16 | BalV_1184 | -
MNXR4424_i: 1-(5-phospho-D-ribosyl)-AMP 1,6-hydrolase | 1-(5-phospho-D-ribosyl)-5-[(5-phospho-D-ribosylamino)methylideneamino]imidazole-4-carboxamide(4-) ⇌ 1-(5-phosphoribosyl)-5'-AMP + H2O | intracellular | 3.5.4.19 | BalV_0755 | -
MNXR59227_i: L-histidinal:NAD+ oxidoreductase | H2O + L-histidinal + NAD(+) ⇌ 2 H(+) + NADH(2-) + L-histidine zwitterion | intracellular | 1.1.1.23 | BalV_1189 | -
MNXR58251_i: L-Histidinol:NAD+ oxidoreductase | H(+) + NADH(2-) + L-histidinal ⇌ L-histidinol(1+) + NAD(+) | intracellular | 1.1.1.23 | BalV_1189 | -